Glutathione metabolism in Lactobacillus johnsonii
Subsystem of Lactobacillus johnsonii strain UBA1156 (Tjmoutinho/Lactobacillus), a genome-scale metabolic model of Lactobacillus johnsonii. It holds 3 reactions and 3 genes.
The model file names no subsystems; reactions are grouped by the subsystem or pathway that their identifiers have in BiGG, VMH, KEGG or MetaCyc, so a group may be only a fragment of its pathway.

1. L-cysteinylglycine dipeptidase (rxn00650_c), EC 3.4.11.1, 3.4.11.2, 3.4.11.23
   H2O + Cys-Gly <-> Glycine + L-Cysteine  (cytosol)
   Genes: 33959_._342_._peg_._1337 or 33959_._342_._peg_._1291

2. glutathione gamma-glutamylaminopeptidase (rxn00350_c), EC 2.3.2.2, 3.4.19.13
   L-Glutamate + Cys-Gly -> H2O + GSH  (cytosol)

3. Thiosulfate:thiol sulfurtransferase (rxn06060_c), EC 2.8.1.3
   2 GSH + H2S2O3 <-> H+ + Sulfite + Oxidized glutathione + H2S  (cytosol)
   Genes: 33959_._342_._peg_._1025

Genes: 33959_._342_._peg_._1337, 33959_._342_._peg_._1291, 33959_._342_._peg_._1025